peptidoglycan biosynthesis V (beta-lactam resistance) in an organism or community that the file does not name
Subsystem of Prokaryote_Universal (emmamglass/reconstructor), a genome-scale metabolic model of an organism or community that the file does not name. It holds 9 reactions.
The model file names no subsystems; reactions are grouped by the subsystem or pathway that their identifiers have in BiGG, VMH, KEGG or MetaCyc, so a group may be only a fragment of its pathway.

1. Dd-Carboxypeptidase, EC 3.4.17.14
   H2O + UDPMurAc(oyl-L-Ala-D-gamma-Glu-L-Lys-D-Ala-D-Ala) ⇌ D-Alanine + UDP-Mur2Ac(oyl-L-Ala-g-D-Glu-L-Lys-D-Ala)  (cytosol)

2. rxn47036_c
   2 a nascent peptidoglycan dimer (E. faecium, tetrapeptide) ⇌ D-Alanine + a peptidoglycan tetramer with L,D cross-links (L-lys-D-Asn-L-Lys)  (cytosol)

3. RXN-11347, EC 2.7.8.13
   (2Z,6Z,10Z,14Z,18Z,22Z,26Z,30Z,34E,38E)-3,7,11,15,19,23,27,31,35,39,43-undecamethyltetratetraconta-2,6,10,14,18,22,26,30,34,38,42-undecaen-1-yl phosphate + UDP-Mur2Ac(oyl-L-Ala-g-D-Glu-L-Lys-D-Ala) ⇌ UMP + N-acetylmuramoyl-L-alanyl-gamma-D-glutamyl-L-lysyl- D-alanyl-diphosphoundecaprenol  (cytosol)

4. RXN-11347, EC 2.7.8.13
   (2Z,6Z,10Z,14Z,18Z,22Z,26Z,30Z,34E,38E)-3,7,11,15,19,23,27,31,35,39,43-undecamethyltetratetraconta-2,6,10,14,18,22,26,30,34,38,42-undecaen-1-yl phosphate + UDP-Mur2Ac(oyl-L-Ala-g-D-Glu-L-Lys-D-Ala) ⇌ UMP + N-acetylmuramoyl-L-alanyl-gamma-D-glutamyl-L-lysyl- D-alanyl-diphosphoundecaprenol  (cytosol)

5. RXN-11346, EC 2.4.1.227
   UDP-N-acetylglucosamine + N-acetylmuramoyl-L-alanyl-gamma-D-glutamyl-L-lysyl- D-alanyl-diphosphoundecaprenol ⇌ UDP + ditrans,octacis-undecaprenyldiphospho-N-acetyl-(N-acetylglucosaminyl)muramoyl-L-alanyl-D-glutamyl-L-lysyl-D-alanyl-diphosphoundecaprenyl-N-acetylglucosamine  (cytosol)

6. RXN-11343
   H2O + N-acetylmuramoyl-L-alanyl-D-isoglutaminyl-N-(beta-D-asparaginyl)-L-lysyl-D-alanine-diphosphoundecaprenyl-N-acetylglucosamine → NH3 + N-acetylmuramoyl-L-alanyl-D-isoglutaminyl-N-(beta-D-asparatyl)-L-lysyl-D-alanine-diphosphoundecaprenyl-N-acetylglucosamine  (cytosol)

7. RXN-11344, EC 6.3.1.12
   ATP + D-Aspartate + N-acetyl-muramoyl-(tetrapeptide)-N-acetylglucosamine-diphosphoundecaprenol → ADP + Phosphate + H+ + N-acetylmuramoyl-L-alanyl-D-isoglutaminyl-N-(beta-D-asparatyl)-L-lysyl-D-alanine-diphosphoundecaprenyl-N-acetylglucosamine  (cytosol)

8. RXN-11345
   H2O + N-acetyl-muramoyl-(tetrapeptide)-N-acetylglucosamine-diphosphoundecaprenol → NH3 + ditrans,octacis-undecaprenyldiphospho-N-acetyl-(N-acetylglucosaminyl)muramoyl-L-alanyl-D-glutamyl-L-lysyl-D-alanyl-diphosphoundecaprenyl-N-acetylglucosamine  (cytosol)

9. RXN-11348, EC 2.4.1.129
   2 N-acetylmuramoyl-L-alanyl-D-isoglutaminyl-N-(beta-D-asparaginyl)-L-lysyl-D-alanine-diphosphoundecaprenyl-N-acetylglucosamine ⇌ Bactoprenyl diphosphate + a nascent peptidoglycan dimer (E. faecium, tetrapeptide)  (cytosol)